Nucleotide Salvage Pathway in Paraclostridium bifermentans ATCC 638
Subsystem of EMBL GEMs Paraclostridium bifermentans ATCC 638, a genome-scale metabolic model of Paraclostridium bifermentans ATCC 638. It holds 88 reactions and 48 genes.
The model file names no subsystems; reactions are grouped by the subsystem or pathway that their identifiers have in BiGG, VMH, KEGG or MetaCyc, so a group may be only a fragment of its pathway.

- AMP + ATP <-> 2 ADP in the cytosol. Adenylate kinase (EC 2.7.4.3), encoded by KXZ80_RS00685 [WP_021428218_1].
- ATP -> CAMP + Diphosphate in the cytosol. Adenylate cyclase (EC 4.6.1.1), no gene assigned.
- CAMP + H2O -> AMP + H+ in the cytosol. 3',5'-cyclic-nucleotide phosphodiesterase (EC 3.1.4.53), encoded by KXZ80_RS11950 [WP_021433693_1] or KXZ80_RS05125 [WP_038285098_1].
- ATP + H+ + H2O -> ITP + Ammonium in the cytosol. ATP amine hydrolysis (spontaneous) (EC 3.5.4.18), spontaneous (no gene).
- H2O + ITP -> H+ + IDP + Phosphate in the cytosol. Nucleoside-triphosphatase (ITP) (EC 3.6.1.5), encoded by rsgA [WP_021433841_1].
- H2O + ITP -> H+ + IMP + Diphosphate in the cytosol. Nucleoside triphosphate pyrophosphorylase (itp) (EC 3.6.1.8), encoded by rph [WP_021434143_1] or yabN [WP_021434205_1].
- H2O + IMP -> Inosine + Phosphate in the cytosol. 5'-nucleotidase (IMP) (EC 3.1.3.5), encoded by surE [WP_021433081_1].
- Inosine + Phosphate <-> Hypoxanthine + Alpha-D-Ribose 1-phosphate in the cytosol. Purine-nucleoside phosphorylase (Inosine) (EC 2.4.2.15), encoded by KXZ80_RS12575 [WP_021429593_1] or KXZ80_RS08495 [WP_021433056_1].
- H2O + Hypoxanthine + Nicotinamide adenine dinucleotide -> H+ + Nicotinamide adenine dinucleotide - reduced + Xanthine in the cytosol. Hypoxanthine dehydrogenase (EC 1.17.1.4), encoded by KXZ80_RS08800 [WP_021431424_1] or mocA [WP_021433101_1].
- Phosphate + Xanthosine <-> Alpha-D-Ribose 1-phosphate + Xanthine in the cytosol. Purine-nucleoside phosphorylase (Xanthosine) (EC 2.4.2.1), encoded by KXZ80_RS12575 [WP_021429593_1] or KXZ80_RS08495 [WP_021433056_1].
- Adenosine + Phosphate <-> Adenine + Alpha-D-Ribose 1-phosphate in the cytosol. Purine-nucleoside phosphorylase (Adenosine) (EC 2.4.2.1), encoded by KXZ80_RS12575 [WP_021429593_1] or deoD [WP_021432277_1] or KXZ80_RS08495 [WP_021433056_1].
- Adenine + H+ + H2O -> Hypoxanthine + Ammonium in the cytosol. Adenine deaminase (EC 3.5.4.2), encoded by ade [WP_021433229_1] or WP_038285665.1.
- Hypoxanthine + 5-Phospho-alpha-D-ribose 1-diphosphate -> IMP + Diphosphate in the cytosol. Hypoxanthine phosphoribosyltransferase (Hypoxanthine) (EC 2.4.2.8), encoded by hpt [WP_021430311_1] or hpt [WP_021433913_1].
- Deoxyinosine + Phosphate <-> 2-Deoxy-D-ribose 1-phosphate + Hypoxanthine in the cytosol. Purine-nucleoside phosphorylase (Deoxyinosine) (EC 2.4.2.4), encoded by KXZ80_RS12575 [WP_021429593_1] or KXZ80_RS08495 [WP_021433056_1].
- Deoxyuridine + Phosphate <-> 2-Deoxy-D-ribose 1-phosphate + Uracil in the cytosol. Deoxyuridine phosphorylase (EC 2.4.2.4), encoded by deoD [WP_021432277_1] or KXZ80_RS08495 [WP_021433056_1] or KXZ80_RS12570 [WP_021433803_1].
- Deoxyadenosine + Phosphate <-> 2-Deoxy-D-ribose 1-phosphate + Adenine in the cytosol. Purine-nucleoside phosphorylase (Deoxyadenosine) (EC 2.4.2.1), encoded by KXZ80_RS12575 [WP_021429593_1] or deoD [WP_021432277_1] or KXZ80_RS08495 [WP_021433056_1].
- Deoxyguanosine + Phosphate <-> 2-Deoxy-D-ribose 1-phosphate + Guanine in the cytosol. Purine-nucleoside phosphorylase (Deoxyguanosine) (EC 2.4.2.4), encoded by KXZ80_RS12575 [WP_021429593_1] or KXZ80_RS08495 [WP_021433056_1].
- Phosphate + Thymidine <-> 2-Deoxy-D-ribose 1-phosphate + Thymine in the cytosol. Thymidine phosphorylase (EC 2.4.2.4), encoded by KXZ80_RS12570 [WP_021433803_1].
- Guanine + H+ + H2O -> Ammonium + Xanthine in the cytosol. Guanine deaminase (EC 3.5.4.3), encoded by KXZ80_RS10370 [WP_021433407_1].
- H2O + Nicotinamide adenine dinucleotide + Xanthine -> H+ + Nicotinamide adenine dinucleotide - reduced + Urate in the cytosol. Xanthine dehydrogenase (EC 1.17.1.4), encoded by KXZ80_RS08800 [WP_021431424_1] or mocA [WP_021433101_1].
- 5-Phospho-alpha-D-ribose 1-diphosphate + Xanthine -> Diphosphate + Xanthosine 5'-phosphate in the cytosol. Xanthine phosphoribosyltransferase (EC 2.4.2.8), encoded by KXZ80_RS11645 [WP_021433633_1].
- H2O + Xanthosine 5'-phosphate -> Phosphate + Xanthosine in the cytosol. 5'-nucleotidase (XMP) (EC 3.1.3.5), encoded by KXZ80_RS06885 [WP_021432740_1] or surE [WP_021433081_1].
- Guanine + 5-Phospho-alpha-D-ribose 1-diphosphate -> GMP + Diphosphate in the cytosol. Guanine phosphoribosyltransferase (EC 2.4.2.8), encoded by KXZ80_RS13600 [WP_021428377_1] or hpt [WP_021430311_1] or hpt [WP_021433913_1].
- ATP + GMP <-> ADP + GDP in the cytosol. Guanylate kinase (GMP:ATP) (EC 2.7.4.8), encoded by gmk [WP_021430076_1].
- GMP + H2O -> Guanosine + Phosphate in the cytosol. 5'-nucleotidase (GMP) (EC 3.1.3.5), encoded by KXZ80_RS06885 [WP_021432740_1] or surE [WP_021433081_1].
- Guanosine + Phosphate <-> Guanine + Alpha-D-Ribose 1-phosphate in the cytosol. Purine-nucleoside phosphorylase (Guanosine) (EC 2.4.2.15), encoded by KXZ80_RS12575 [WP_021429593_1] or KXZ80_RS08495 [WP_021433056_1].
- Phosphate + Uridine <-> Alpha-D-Ribose 1-phosphate + Uracil in the cytosol. Pyrimidine-nucleoside phosphorylase (uracil) (EC 2.4.2.3), encoded by KXZ80_RS12570 [WP_021433803_1].
- 5-Phospho-alpha-D-ribose 1-diphosphate + Uracil -> Diphosphate + UMP in the cytosol. Uracil phosphoribosyltransferase (EC 2.4.2.9), encoded by upp [WP_021430412_1] or pyrR [WP_021433853_1].
- H2O + UMP -> Phosphate + Uridine in the cytosol. 5'-nucleotidase (UMP) (EC 3.1.3.5), encoded by KXZ80_RS03460 [WP_021432094_1] or KXZ80_RS06885 [WP_021432740_1] or surE [WP_021433081_1].
- ATP + Uridine -> ADP + H+ + UMP in the cytosol. Uridine kinase  ATPUridine (EC 2.7.1.48), encoded by udk [WP_021429643_1] or KXZ80_RS14160 [WP_021431696_1].
- ATP + UMP <-> ADP + UDP in the cytosol. UMP kinase (EC 2.7.4.4), encoded by pyrH [WP_021429515_1] or cmk [WP_021432950_1].
- GTP + Uridine -> GDP + H+ + UMP in the cytosol. Uridine kinase (GTP:Uridine) (EC 2.7.1.48), encoded by udk [WP_021429643_1] or KXZ80_RS14160 [WP_021431696_1].
- Adenine + 5-Phospho-alpha-D-ribose 1-diphosphate -> AMP + Diphosphate in the cytosol. Adenine phosphoribosyltransferase (EC 2.4.2.8), encoded by KXZ80_RS13600 [WP_021428377_1].
- Cytosine + H+ + H2O -> Ammonium + Uracil in the cytosol. Cytosine deaminase (EC 3.5.4.1), encoded by KXZ80_RS00090 [WP_021428132_1].
- ATP + CMP <-> ADP + CDP in the cytosol. Cytidylate kinase (CMP) (EC 2.7.4.25), encoded by cmk [WP_021432950_1].
- CDP + H+ + Phosphoenolpyruvate -> CTP + Pyruvate in the cytosol. Pyruvate kinase(4) (EC 2.7.1.40), no gene assigned.
- CTP + H2O -> CDP + H+ + Phosphate in the cytosol. Nucleoside-triphosphatase (CTP) (EC 3.6.1.5), encoded by rsgA [WP_021433841_1].
- CDP + Reduced thioredoxin -> DCDP + H2O + Oxidized thioredoxin in the cytosol. Ribonucleoside-diphosphate reductase (CDP) (EC 1.17.4.1), encoded by trxA [WP_021433534_1] or KXZ80_RS12385 [WP_021433775_1].
- ATP + DCMP <-> ADP + DCDP in the cytosol. Cytidylate kinase (dCMP) (EC 2.7.4.25), encoded by cmk [WP_021432950_1].
- CTP + H2O -> CMP + H+ + Diphosphate in the cytosol. Nucleoside triphosphate pyrophosphorylase (ctp) (EC 3.6.1.8), encoded by yabN [WP_021434205_1].
- CTP + Reduced thioredoxin -> DCTP + H2O + Oxidized thioredoxin in the cytosol. Ribonucleoside triphosphate reductase  CTP (EC 1.17.4.2), encoded by KXZ80_RS00805 [WP_021431835_1] or trxA [WP_021433534_1] or nrdD [WP_021433961_1].
- DCTP + H2O -> DCMP + H+ + Diphosphate in the cytosol. Nucleoside triphosphate pyrophosphorylase (dctp) (EC 3.6.1.65), encoded by yabN [WP_021434205_1].
- DCMP + H2O -> Deoxycytidine + Phosphate in the cytosol. 5'-nucleotidase (dCMP) (EC 3.1.3.89), encoded by KXZ80_RS06885 [WP_021432740_1] or surE [WP_021433081_1].
- Deoxycytidine + H+ + H2O -> Deoxyuridine + Ammonium in the cytosol. Deoxycytidine deaminase (EC 3.5.4.5), encoded by cdd [WP_021429957_1].
- ATP + Deoxyuridine -> ADP + DUMP + H+ in the cytosol. Deoxyuridine kinase (ATP:Deoxyuridine) (EC 2.7.1.21), encoded by KXZ80_RS01140 [WP_021434199_1].
- DUMP + H2O -> Deoxyuridine + Phosphate in the cytosol. 5'-nucleotidase (dUMP) (EC 3.1.3.89), encoded by KXZ80_RS03460 [WP_021432094_1] or KXZ80_RS06885 [WP_021432740_1] or surE [WP_021433081_1].
- DUMP + 5,10-Methylenetetrahydrofolate -> 7,8-Dihydrofolate + DTMP in the cytosol. Thymidylate synthase (EC 2.1.1.45), encoded by thyX [WP_021431487_1].
- ATP + DTMP <-> ADP + DTDP in the cytosol. DTMP kinase (EC 2.7.4.9), encoded by KXZ80_RS00895 [WP_021434231_1].
- ATP + DTDP <-> ADP + DTTP in the cytosol. Nucleoside-diphosphate kinase (ATP:dTDP) (EC 2.7.4.6), no gene assigned.
- DTTP + H2O -> DTMP + H+ + Diphosphate in the cytosol. Nucleoside triphosphate pyrophosphorylase (dttp) (EC 3.6.1.19), encoded by yabN [WP_021434205_1].
- DTMP + H2O -> Phosphate + Thymidine in the cytosol. 5'-nucleotidase (dTMP) (EC 3.1.3.89), encoded by KXZ80_RS03460 [WP_021432094_1] or KXZ80_RS06885 [WP_021432740_1] or surE [WP_021433081_1].
- ATP + Thymidine -> ADP + DTMP + H+ in the cytosol. Thymidine kinase (ATP:thymidine) (EC 2.7.1.21), encoded by KXZ80_RS01140 [WP_021434199_1].
- ATP + DUMP <-> ADP + DUDP in the cytosol. Uridylate kinase (dUMP) (EC 2.7.4.9), encoded by pyrH [WP_021429515_1] or cmk [WP_021432950_1].
- 2 GTP -> 2 Diphosphate + Cyclic diguanosine monophosphate in the cytosol. Diguanylate cyclase, encoded by KXZ80_RS14720 [WP_021431631_1] or KXZ80_RS16530 [WP_021431844_1] or WP_021432419.1 or KXZ80_RS06375 [WP_021432620_1] or WP_021433459.1 or KXZ80_RS11675 [WP_021433639_1] or KXZ80_RS11950 [WP_021433693_1].
- GTP + H+ + H2O -> Ammonium + XTP in the cytosol. GTP amine hydrolysis (spontaneous), spontaneous (no gene).
- H2O + XTP -> H+ + Diphosphate + Xanthosine 5'-phosphate in the cytosol. Nucleoside triphosphate pyrophosphorylase (xtp) (EC 3.6.1.66), encoded by rph [WP_021434143_1].
- H2O + 5-Phosphoguanylyl(3->5)guanosine -> 2 GMP + H+ in the cytosol. Linear diguanylate phosphodiesterase, no gene assigned.
- ATP + UDP <-> ADP + UTP in the cytosol. Nucleoside-diphosphate kinase (ATP:UDP) (EC 2.7.4.6), no gene assigned.
- H2O + UTP -> H+ + Diphosphate + UMP in the cytosol. Nucleoside triphosphate pyrophosphorylase (utp) (EC 3.6.1.8), encoded by yabN [WP_021434205_1].
- Reduced thioredoxin + UTP -> DUTP + H2O + Oxidized thioredoxin in the cytosol. Ribonucleoside triphosphate reductase  UTP (EC 1.17.4.2), encoded by KXZ80_RS00805 [WP_021431835_1] or trxA [WP_021433534_1] or nrdD [WP_021433961_1].
- DUTP + H2O -> DUMP + H+ + Diphosphate in the cytosol. DUTP diphosphatase (EC 3.6.1.23), encoded by KXZ80_RS06795 [WP_021432722_1].
- ATP + H+ + Nicotinate D-ribonucleotide <-> Deamino-NAD+ + Diphosphate in the cytosol. Nicotinate-nucleotide adenylyltransferase (EC 2.7.7.18), encoded by WP_035114801.1.
- CMP + H2O -> Cytidine + Phosphate in the cytosol. 5'-nucleotidase (CMP) (EC 3.1.3.91), encoded by KXZ80_RS06885 [WP_021432740_1] or surE [WP_021433081_1].
- Cytidine + H+ + H2O -> Ammonium + Uridine in the cytosol. Cytidine deaminase (EC 3.5.4.5), encoded by cdd [WP_021429957_1].
- ATP + Cytidine -> ADP + CMP + H+ in the cytosol. ATP:cytidine 5'-phosphotransferase (EC 2.7.1.48), encoded by udk [WP_021429643_1].
- Cytidine + GTP -> CMP + GDP + H+ in the cytosol. Cytidine kinase (GTP) (EC 2.7.1.48), encoded by udk [WP_021429643_1] or KXZ80_RS14160 [WP_021431696_1].
- AMP + H2O -> Adenosine + Phosphate in the cytosol. 5'-nucleotidase (AMP) (EC 3.1.3.5), encoded by KXZ80_RS06885 [WP_021432740_1] or surE [WP_021433081_1].
- Adenosine + H+ + H2O -> Inosine + Ammonium in the cytosol. Adenosine deaminase (EC 3.5.4.4), encoded by add [WP_021432833_1].
- Adenosine + ATP -> ADP + AMP + H+ in the cytosol. Adenosine kinase (EC 2.7.1.74), encoded by KXZ80_RS14880 [WP_021431600_1].
- GTP + H2O -> GDP + H+ + Phosphate in the cytosol. Nucleoside-triphosphatase (GTP) (EC 3.6.5.6), encoded by rsgA [WP_021433841_1].
- GTP + H2O -> GMP + H+ + Diphosphate in the cytosol. Nucleoside triphosphate pyrophosphorylase (gtp) (EC 3.6.1.8), encoded by yabN [WP_021434205_1].
- ATP + H2O -> AMP + H+ + Diphosphate in the cytosol. Nucleoside triphosphate pyrophosphorylase (atp) (EC 3.6.1.8), encoded by yabN [WP_021434205_1].
- GDP + H+ + Phosphoenolpyruvate -> GTP + Pyruvate in the cytosol. Pyruvate kinase(3) (EC 2.7.1.40), no gene assigned.
- ADP + Reduced thioredoxin -> DADP + H2O + Oxidized thioredoxin in the cytosol. Ribonucleoside-diphosphate reductase (ADP) (EC 1.17.4.1), encoded by trxA [WP_021433534_1] or KXZ80_RS12385 [WP_021433775_1].
- ATP + DAMP <-> ADP + DADP in the cytosol. Deoxyadenylate kinase (EC 2.7.4.3), encoded by KXZ80_RS00685 [WP_021428218_1] or WP_082435324.1.
- GDP + Reduced thioredoxin -> DGDP + H2O + Oxidized thioredoxin in the cytosol. Ribonucleoside-diphosphate reductase (GDP) (EC 1.17.4.1), encoded by trxA [WP_021433534_1] or KXZ80_RS12385 [WP_021433775_1].
- ATP + DGMP <-> ADP + DGDP in the cytosol. Deoxyguanylate kinase (dGMP:ATP) (EC 2.7.4.8), encoded by gmk [WP_021430076_1].
- Reduced thioredoxin + UDP -> DUDP + H2O + Oxidized thioredoxin in the cytosol. Ribonucleoside-diphosphate reductase (UDP) (EC 1.17.4.1), encoded by trxA [WP_021433534_1] or KXZ80_RS12385 [WP_021433775_1].
- ATP + Reduced thioredoxin -> DATP + H2O + Oxidized thioredoxin in the cytosol. Ribonucleoside triphosphate reductase  ATP (EC 1.17.4.2), encoded by KXZ80_RS00805 [WP_021431835_1] or trxA [WP_021433534_1] or nrdD [WP_021433961_1].
- DATP + H+ + H2O -> DITP + Ammonium in the cytosol. DATP amine hydrolysis (spontaneous), spontaneous (no gene).
- DITP + H2O -> DIMP + H+ + Diphosphate in the cytosol. Nucleoside triphosphate pyrophosphorylase (ditp) (EC 3.6.1.66), encoded by rph [WP_021434143_1] or yabN [WP_021434205_1].
- DIMP + H2O -> Deoxyinosine + Phosphate in the cytosol. 5'-nucleotidase (dIMP), no gene assigned.
- DATP + H2O -> DAMP + H+ + Diphosphate in the cytosol. Nucleoside triphosphate pyrophosphorylase (datp) (EC 3.6.1.19), encoded by yabN [WP_021434205_1].
- DAMP + H2O -> Deoxyadenosine + Phosphate in the cytosol. 5'-nucleotidase (dAMP) (EC 3.1.3.89), encoded by KXZ80_RS06885 [WP_021432740_1] or surE [WP_021433081_1].
- Deoxyadenosine + H+ + H2O -> Deoxyinosine + Ammonium in the cytosol. Deoxyadenosine deaminase (EC 3.5.4.4), encoded by add [WP_021432833_1].
- GTP + Reduced thioredoxin -> DGTP + H2O + Oxidized thioredoxin in the cytosol. Ribonucleoside triphosphate reductase  GTP (EC 1.17.4.2), encoded by KXZ80_RS00805 [WP_021431835_1] or trxA [WP_021433534_1] or nrdD [WP_021433961_1].
- DGTP + H2O -> DGMP + H+ + Diphosphate in the cytosol. Nucleoside triphosphate pyrophosphorylase (dgtp) (EC 3.6.1.19), encoded by yabN [WP_021434205_1].
- DGMP + H2O -> Deoxyguanosine + Phosphate in the cytosol. 5'-nucleotidase (dGMP) (EC 3.1.3.89), encoded by KXZ80_RS06885 [WP_021432740_1] or surE [WP_021433081_1].